Cardiolipin Biosynthesis CL(18:1(9Z)/18:0/18:1(9Z)/20:4(5Z,8Z,11Z,14Z)) (SMP0079156, PW080172)

Organism: Bos taurus
Category: Metabolic

Description
Cardiolipin (CL) is an important component of the inner mitochondrial membrane where it constitutes about 20% of the total lipid composition. It is essential for the optimal function of numerous enzymes that are involved in mitochondrial energy metabolism. (Wikipedia) Cardiolipin biosynthesis occurs mainly in the mitochondria, but there also exists an alternative synthesis route for CDP-diacylglycerol that takes place in the endoplasmic reticulum. This second route may supplement this pathway. All membrane-localized enzymes are coloured dark green in the image. First, dihydroxyacetone phosphate (or glycerone phosphate) from glycolysis is used by the cytosolic enzyme glycerol-3-phosphate dehydrogenase [NAD(+)] to synthesize sn-glycerol 3-phosphate. Second, the mitochondrial outer membrane enzyme glycerol-3-phosphate acyltransferase esterifies an acyl-group to the sn-1 position of sn-glycerol 3-phosphate to form 1-acyl-sn-glycerol 3-phosphate (lysophosphatidic acid or LPA). Third, the enzyme 1-acyl-sn-glycerol-3-phosphate acyltransferase converts LPA into phosphatidic acid (PA or 1,2-diacyl-sn-glycerol 3-phosphate) by esterifying an acyl-group to the sn-2 position of the glycerol backbone. PA is then transferred to the inner mitochondrial membrane to continue cardiolipin synthesis. Fourth, magnesium-dependent phosphatidate cytidylyltransferase catalyzes the conversion of PA into CDP-diacylglycerol. Fifth, CDP-diacylglycerol--glycerol-3-phosphate 3-phosphatidyltransferase synthesizes phosphatidylglycerophosphate (PGP). Sixth, phosphatidylglycerophosphatase and protein-tyrosine phosphatase dephosphorylates PGP to form phosphatidylglycerol (PG). Last, cardiolipin synthase catalyzes the synthesis of cardiolipin by transferring a phosphatidyl group from a second CDP-diacylglycerol to PG. It requires a divalent metal cation cofactor.

Proteins
Glycerol-3-phosphate dehydrogenase [NAD(+)], cytoplasmic (GPD1, Q5EA88); Phosphatidate cytidylyltransferase 2 (CDS2, A0JNC1); Dihydroxyacetone phosphate acyltransferase (GNPAT, A4IF87); CDP-diacylglycerol--glycerol-3-phosphate 3-phosphatidyltransferase, mitochondrial (PGS1, Q2KJ28); CRLS1 protein (CRLS1, A5PJS7); Protein tyrosine phosphatase, mitochondrial 1 (PTPMT1, Q2NKZ7); 1-acyl-sn-glycerol-3-phosphate acyltransferase delta (AGPAT4, Q5E9R2)

Metabolites
CDP-DG(18:1(9Z)/18:0); CDP-DG(18:1(9Z)/20:4(5Z,8Z,11Z,14Z)); CL(18:1(9Z)/18:0/18:1(9Z)/20:4(5Z,8Z,11Z,14Z)); Coenzyme A; Cytidine monophosphate; Cytidine triphosphate; Dihydroxyacetone phosphate; Glycerol 3-phosphate; Hydrogen Ion; LPA(18:1(9Z)/0:0); NAD; NADH; Oleoyl-CoA; PA(18:1(9Z)/18:0); PG(18:1(9Z)/18:0); PGP(18:1(9Z)/18:0); Phosphate; Pyrophosphate; Stearoyl-CoA; Water

Steps
1. NADH + Dihydroxyacetone phosphate + Hydrogen Ion => NAD + Glycerol 3-phosphate; enzyme: Glycerol-3-phosphate dehydrogenase [NAD(+)], cytoplasmic (GPD1)
2. Oleoyl-CoA + Glycerol 3-phosphate => Coenzyme A + LPA(18:1(9Z)/0:0); enzyme: Dihydroxyacetone phosphate acyltransferase (GNPAT)
3. LPA(18:1(9Z)/0:0) + Stearoyl-CoA => Coenzyme A + PA(18:1(9Z)/18:0); enzyme: 1-acyl-sn-glycerol-3-phosphate acyltransferase delta (AGPAT4)
4. Transport: PA(18:1(9Z)/18:0) [Mitochondrial Outer Membrane] => PA(18:1(9Z)/18:0) [Mitochondrial Inner Membrane]
5. Cytidine triphosphate + PA(18:1(9Z)/18:0) => CDP-DG(18:1(9Z)/18:0) + Pyrophosphate; enzyme: Phosphatidate cytidylyltransferase 2 (CDS2); EC 2.7.7.41
6. CDP-DG(18:1(9Z)/18:0) + Glycerol 3-phosphate => Cytidine monophosphate + PGP(18:1(9Z)/18:0); enzyme: CDP-diacylglycerol--glycerol-3-phosphate 3-phosphatidyltransferase, mitochondrial (PGS1); EC 2.7.8.5
7. Water + PGP(18:1(9Z)/18:0) => PG(18:1(9Z)/18:0) + Phosphate; enzyme: Protein tyrosine phosphatase, mitochondrial 1 (PTPMT1)
8. PG(18:1(9Z)/18:0) + CDP-DG(18:1(9Z)/20:4(5Z,8Z,11Z,14Z)) => Cytidine monophosphate + CL(18:1(9Z)/18:0/18:1(9Z)/20:4(5Z,8Z,11Z,14Z)); enzyme: CRLS1 protein (CRLS1)

Linked pathways
Glycolysis via Dihydroxyacetone phosphate